A KEGG organism pathway
Organism: Bdellovibrio bacteriovorus W (Prokaryotes > Bacteria > Bdellovibrionota > Bdellovibrio)
Derived from the reference map by orthology, which does not show that the pathway is active here.

[Reaction sequence 1 (genes listed for only part of it)]
(1) UDP-N-acetyl-alpha-D-glucosamine => UDP-3-O-(3-hydroxytetradecanoyl)-N-acetylglucosamine. (3R)-3-Hydroxytetradecanoyl-[acyl-carrier protein] + UDP-N-acetyl-alpha-D-glucosamine <=> Acyl-carrier protein + UDP-3-O-(3-hydroxytetradecanoyl)-N-acetylglucosamine (R04567, EC 2.3.1.129). Catalysed by UDP-N-acetylglucosamine acyltransferase: BDW_05095.
(2) UDP-3-O-(3-hydroxytetradecanoyl)-N-acetylglucosamine => UDP-3-O-(3-hydroxytetradecanoyl)-D-glucosamine. UDP-3-O-(3-hydroxytetradecanoyl)-N-acetylglucosamine + H2O <=> UDP-3-O-(3-hydroxytetradecanoyl)-D-glucosamine + Acetate (R04587, EC 3.5.1.108). Catalysed by UDP-3-O-[3-hydroxymyristoyl] N-acetylglucosamine deacetylase: lpxC (BDW_09165).
(3) UDP-3-O-(3-hydroxytetradecanoyl)-D-glucosamine => UDP-2,3-bis(3-hydroxytetradecanoyl)glucosamine. UDP-3-O-(3-hydroxytetradecanoyl)-D-glucosamine + (3R)-3-Hydroxytetradecanoyl-[acyl-carrier protein] <=> UDP-2,3-bis(3-hydroxytetradecanoyl)glucosamine + Acyl-carrier protein (R04550, EC 2.3.1.191). Catalysed by UDP-3-O-[3-hydroxymyristoyl] glucosamine N-acyltransferase: BDW_03250.
(4) UDP-2,3-bis(3-hydroxytetradecanoyl)glucosamine => Lipid X. UDP-2,3-bis(3-hydroxytetradecanoyl)glucosamine + H2O <=> UMP + Lipid X (R04549, EC 3.6.1.54). Catalysed by UDP-2,3-diacylglucosamine hydrolase: BDW_11690.
(5) UDP-2,3-bis(3-hydroxytetradecanoyl)glucosamine + Lipid X => Lipid A disaccharide. UDP-2,3-bis(3-hydroxytetradecanoyl)glucosamine + Lipid X <=> UDP + Lipid A disaccharide (R04606, EC 2.4.1.182). Catalysed by lipid-A-disaccharide synthase: BDW_05105.
(6) Lipid A disaccharide => 2,3,2'3'-Tetrakis(3-hydroxytetradecanoyl)-D-glucosaminyl-1,6-beta-D-glucosamine 1,4'-bisphosphate. ATP + Lipid A disaccharide <=> ADP + 2,3,2'3'-Tetrakis(3-hydroxytetradecanoyl)-D-glucosaminyl-1,6-beta-D-glucosamine 1,4'-bisphosphate (R04657, EC 2.7.1.130). Catalysed by tetraacyldisaccharide 4'-kinase: BDW_05110.
(7) 2,3,2'3'-Tetrakis(3-hydroxytetradecanoyl)-D-glucosaminyl-1,6-beta-D-glucosamine 1,4'-bisphosphate => 3-Deoxy-D-manno-octulosonyl-lipid IV(A). 2,3,2'3'-Tetrakis(3-hydroxytetradecanoyl)-D-glucosaminyl-1,6-beta-D-glucosamine 1,4'-bisphosphate + CMP-3-deoxy-D-manno-octulosonate <=> 3-Deoxy-D-manno-octulosonyl-lipid IV(A) + CMP (R04658, EC 2.4.99.12). Catalysed by 3-deoxy-D-manno-octulosonic-acid transferase: BDW_08815.
(8) 3-Deoxy-D-manno-octulosonyl-lipid IV(A) => KDO2-lipid IVA. 3-Deoxy-D-manno-octulosonyl-lipid IV(A) + CMP-3-deoxy-D-manno-octulosonate <=> KDO2-lipid IVA + CMP (R05074, EC 2.4.99.13). Catalysed by 3-deoxy-D-manno-octulosonic-acid transferase: BDW_08815.
(9) KDO2-lipid IVA => Lauroyl-KDO2-lipid IV(A). Dodecanoyl-[acyl-carrier protein] + KDO2-lipid IVA <=> Lauroyl-KDO2-lipid IV(A) + Acyl-carrier protein (R05146, EC 2.3.1.241). Catalysed by Kdo2-lipid IVA lauroyltransferase/acyltransferase: BDW_05115.
(10) Lauroyl-KDO2-lipid IV(A) => KDO2-lipid A. Reaction R05075. No gene is listed for this step.

[Further reactions]
4'-Dephosphorylated 1-PEtN-KDO-lipid A => H. pylori KDO-lipid A. 4'-Dephosphorylated 1-PEtN-KDO-lipid A + H2O <=> H. pylori KDO-lipid A + (R)-3-(Tetradecanoyloxy)hexadecanoic acid (R12204, EC 3.1.1.-). Catalysed by lipid A 3-O-deacylase: BDW_00890.
KDO2-lipid A => 3'-O-Deacylated KDO2-lipid A. KDO2-lipid A + H2O <=> 3'-O-Deacylated KDO2-lipid A + (R)-3-(Tetradecanoyloxy)tetradecanoic acid (R12196, EC 3.1.1.-). Catalysed by lipid A 3-O-deacylase: BDW_00890.
Octadecanoyl-[acyl-carrier protein] + H. pylori KDO2-lipid IVA <=> Stearoyl-KDO2-lipid IVA + Acyl-carrier protein (R12193, EC 2.3.1.-). Catalysed by Kdo2-lipid IVA lauroyltransferase/acyltransferase: BDW_05115.
3-Deoxy-D-manno-octulosonyl-lipid IV(A) + CMP-3-deoxy-D-manno-octulosonate <=> Di[3-deoxy-D-manno-octulosonyl]-lipid IV(A) + CMP (R06285, EC 2.4.99.13). Catalysed by 3-deoxy-D-manno-octulosonic-acid transferase: BDW_08815.

[Other genes on the map]
BDW_05135: ADP-heptose:LPS heptosyltransferase II [K02843; EC 2.4.99.24]
BDW_02120: putative lipopolysaccharide biosynthesis protein
BDW_05930: hypothetical protein

This pathway is Lipopolysaccharide biosynthesis - Bdellovibrio bacteriovorus W.
KEGG pathway bbw00540
Class: Metabolism > Glycan biosynthesis and metabolism
